One subsystem of AGORA2 Acinetobacter calcoaceticus NIPH 13, a genome-scale metabolic model of Acinetobacter calcoaceticus NIPH 13, version 2.01: 5 reactions and 4 genes.

reaction | equation | compartment | EC | gene rule | PMID
Dimethylallyltranstransferase | Dimethylallyl diphosphate + Isopentenyl diphosphate => Geranyl diphosphate + Diphosphate | cytosol | 2.5.1.1 | unknown gene and F997_RS01290 and unknown genes | -
Geranyltranstransferase | Geranyl diphosphate + Isopentenyl diphosphate => Farnesyl diphosphate + Diphosphate | cytosol | 2.5.1.10 | unknown genes and F997_RS01290) or F997_RS01290 | -
Farnesyltranstransferase (Trans, Trans, Cis-Geranylgeranyl Diphosphate-Generating) | Farnesyl diphosphate + Isopentenyl diphosphate => Diphosphate + trans,trans,cis-Geranylgeranyl diphosphate | cytosol | 2.5.1.- | F997_RS14800 | -
Squalene epoxidase (nad[c]) | H+ + NADH + O2 + squalene => (S)-2,3-epoxysqualene + H2O + NAD+ | cytosol | - | DY143_RS11315 [WP_003650584.1] | -
(S)-2,3-epoxysqualene synthase | lanosterol => (S)-2,3-epoxysqualene | cytosol | 5.4.99.7 | F997_RS14120 | -

Genes: F997_RS01290, F997_RS14800, DY143_RS11315, F997_RS14120

Subsystem: Cholesterol metabolism